One subsystem of lane121s003972_shovill (franciscozorrilla/soil_auxo), a genome-scale metabolic model of an organism or community that the file does not name: 156 reactions and 188 genes.
The model file names no subsystems; reactions are grouped by the subsystem or pathway that their identifiers have in BiGG, VMH, KEGG or MetaCyc, so a group may be only a fragment of its pathway.

- 2 Hydroxymethyl phenol [extracellular space] + H+ [extracellular space] <-> 2 Hydroxymethyl phenol [cytosol] + H+ [cytosol]. 2  hydroxymethyl phenol transport inout via proton symport, no gene assigned.
- 2-Phosphoglycolate [extracellular space] + H+ [extracellular space] <-> 2-Phosphoglycolate [cytosol] + H+ [cytosol]. 2 Phosphoglycolate transport inout via proton symport, no gene assigned.
- 3 AMP [extracellular space] + H+ [extracellular space] -> 3 AMP [cytosol] + H+ [cytosol]. 3  AMP transport inout via proton symport, no gene assigned.
- 3 CMP [extracellular space] + H+ [extracellular space] -> 3 CMP [cytosol] + H+ [cytosol]. 3  CMP transport in via proton symport, no gene assigned.
- 3 UMP [extracellular space] + H+ [extracellular space] -> 3 UMP [cytosol] + H+ [cytosol]. 3  UMP transport in via proton symport, no gene assigned.
- 4-Hydroxy-benzyl alcohol [extracellular space] <-> 4-Hydroxy-benzyl alcohol [cytosol]. MNXR68734, no gene assigned.
- 5-Dehydro-D-gluconate [extracellular space] <-> 5-Dehydro-D-gluconate [cytosol]. 5-Dehydro-D-gluconate transport (transport mechanism unknown - evidence from biolog data), no gene assigned.
- N-Acetyl-D-glucosamine [extracellular space] + Phosphoenolpyruvate [cytosol] -> N-Acetyl-D-glucosamine 6-phosphate [cytosol] + Pyruvate [cytosol]. N-Acetyl-D-glucosamine transport via PEP:Pyr PTS, encoded by contig00003_362 and contig00003_363 and contig00006_101.
- Adenosine [extracellular space] + H+ [extracellular space] -> Adenosine [cytosol] + H+ [cytosol]. Adenosine transport in via proton symport, encoded by contig00001_797.
- L-Alanine [extracellular space] + ATP [cytosol] + H2O [cytosol] -> ADP [cytosol] + L-Alanine [cytosol] + H+ [cytosol] + Phosphate [cytosol]. L-alanine transport via ABC system, encoded by contig00001_63.
- Arbutin [extracellular space] + Phosphoenolpyruvate [cytosol] -> Arbutin 6-phosphate [cytosol] + Pyruvate [cytosol]. Arbutin transport via PEPPyr PTS, encoded by contig00001_846 and contig00003_362 and contig00003_363.
- L-Arabinose [extracellular space] + ATP [cytosol] + H2O [cytosol] -> ADP [cytosol] + L-Arabinose [cytosol] + H+ [cytosol] + Phosphate [cytosol]. L-arabinose transport via ABC system (EC 3.6.3.17), encoded by contig00002_881 and contig00002_882 and contig00002_883.
- L-Arabinose [extracellular space] + H+ [extracellular space] -> L-Arabinose [cytosol] + H+ [cytosol]. L-arabinose transport via proton symport, encoded by contig00001_312 or contig00005_41.
- Arsenite [cytosol] <-> Arsenite [extracellular space]. Arsenite transport via diffusion (extracellular to cytoplasm), no gene assigned.
- Beta-Alanine [extracellular space] + H+ [extracellular space] -> Beta-Alanine [cytosol] + H+ [cytosol]. Beta Alanine transport in via proton symport, encoded by contig00006_234.
- ATP [cytosol] + Butanesulfonate [extracellular space] + H2O [cytosol] -> ADP [cytosol] + Butanesulfonate [cytosol] + H+ [cytosol] + Phosphate [cytosol]. Butanesulfonate transport via ABC system, encoded by contig00005_388 and contig00005_389 and contig00005_390.
- ATP [cytosol] + Cadmium [cytosol] + H2O [cytosol] -> ADP [cytosol] + Cadmium [extracellular space] + H+ [cytosol] + Phosphate [cytosol]. Cadmium transport out via ABC system (EC 3.6.3.3, 3.6.3.46), encoded by contig00001_260 or contig00003_371.
- Cadmium [cytosol] + H+ [extracellular space] + Potassium [extracellular space] -> Cadmium [extracellular space] + H+ [cytosol] + Potassium [cytosol]. Cadminum transport out via antiport, encoded by contig00002_665.
- Potassium [extracellular space] <-> Potassium [cytosol]. Potassium transport via uniport (facilitated diffusion), encoded by contig00001_37.
- ATP [cytosol] + Cellulose (n=6 repeating units) [extracellular space] + H2O [cytosol] -> ADP [cytosol] + Cellulose (n=6 repeating units) [cytosol] + H+ [cytosol] + Phosphate [cytosol]. Oligo-cellulose (6) transport via ABC system, no gene assigned.
- Methanethiol [extracellular space] <-> Methanethiol [cytosol]. Methanethiol diffusion, no gene assigned.
- ATP [cytosol] + Choline sulfate [extracellular space] + H2O [cytosol] -> ADP [cytosol] + Choline sulfate [cytosol] + H+ [cytosol] + Phosphate [cytosol]. Choline sulfate transport in via ABC system, encoded by contig00001_286 and contig00001_287 and contig00001_288 and contig00001_289.
- Citrate [extracellular space] + H+ [extracellular space] + Manganese [extracellular space] -> Citrate [cytosol] + H+ [cytosol] + Manganese [cytosol]. Citrate transport in via Mn complex, encoded by contig00006_110.
- Citrate [extracellular space] + H+ [extracellular space] + Nickel [extracellular space] -> Citrate [cytosol] + H+ [cytosol] + Nickel [cytosol]. Citrate transport in via Ni complex, encoded by contig00006_110.
- Citrate [extracellular space] + Co2+ [extracellular space] + H+ [extracellular space] -> Citrate [cytosol] + Co2+ [cytosol] + H+ [cytosol]. Citrate transport in via Co complex, encoded by contig00006_110.
- ATP [cytosol] + Co2+ [extracellular space] + H2O [cytosol] -> ADP [cytosol] + Co2+ [cytosol] + H+ [cytosol] + Phosphate [cytosol]. Cobalt transport via ABC system, encoded by contig00006_125.
- ATP [cytosol] + L-Carnitine [extracellular space] + H2O [cytosol] -> ADP [cytosol] + L-Carnitine [cytosol] + H+ [cytosol] + Phosphate [cytosol]. L-carnitine transport via ABC system, encoded by contig00001_286 and contig00001_287 and contig00001_288 and contig00001_289.
- Chromate [cytosol] + H+ [extracellular space] -> Chromate [extracellular space] + H+ [cytosol]. Chromate transport out via proton antiport, encoded by contig00001_537 or contig00001_538.
- Cytosine [extracellular space] + H+ [extracellular space] -> Cytosine [cytosol] + H+ [cytosol]. Cytosine transport in via proton symport, encoded by contig00001_797.
- ATP [cytosol] + Crotonobetaine [extracellular space] + H2O [cytosol] -> ADP [cytosol] + Crotonobetaine [cytosol] + H+ [cytosol] + Phosphate [cytosol]. Crotonobetaine transport in via ABC system, encoded by contig00001_286 and contig00001_287 and contig00001_288 and contig00001_289.
- Cytidine [extracellular space] + H+ [extracellular space] -> Cytidine [cytosol] + H+ [cytosol]. Cytidine transport in via proton symport, encoded by contig00001_122 or contig00001_828 or contig00001_860.
- ATP [cytosol] + Copper [cytosol] + H2O [cytosol] -> ADP [cytosol] + Copper [extracellular space] + H+ [cytosol] + Phosphate [cytosol]. Copper export via ATPase (EC 3.6.3.4), encoded by contig00001_261 or contig00004_176.
- D-Alanine [extracellular space] + H+ [extracellular space] -> D-Alanine [cytosol] + H+ [cytosol]. D-alanine transport via proton symport, encoded by contig00002_788 or contig00004_29 or contig00004_338 or contig00004_373 or contig00006_98 or contig00007_22.
- Dodecanoate (n-C12:0) [periplasm] + H+ [periplasm] -> Dodecanoate (n-C12:0) [cytosol] + H+ [cytosol]. Dodecanoate transport via proton symport, no gene assigned.
- Dextrin [extracellular space] + H+ [extracellular space] -> Dextrin [cytosol] + H+ [cytosol]. Dextrin transport in via proton symport, no gene assigned.
- Diacetyl [cytosol] <-> Diacetyl [extracellular space]. Diacetyl diffusion, no gene assigned.
- Ala L asp L [extracellular space] + ATP [cytosol] + H2O [cytosol] -> ADP [cytosol] + Ala L asp L [cytosol] + H+ [cytosol] + Phosphate [cytosol]. Dipeptide transport via ABC system  ala asp, encoded by contig00003_467 and contig00003_468 and contig00003_469 and contig00003_470.
- ATP [cytosol] + Gly glu L [extracellular space] + H2O [cytosol] -> ADP [cytosol] + Gly glu L [cytosol] + H+ [cytosol] + Phosphate [cytosol]. Dipeptide transport via ABC system  gly glu, encoded by contig00003_467 and contig00003_468 and contig00003_469 and contig00003_470.
- ATP [cytosol] + H2O [cytosol] + Met L ala L C8H16N2O3S [extracellular space] -> ADP [cytosol] + H+ [cytosol] + Met L ala L C8H16N2O3S [cytosol] + Phosphate [cytosol]. Dipeptide transport via ABC system  met ala, encoded by contig00003_467 and contig00003_468 and contig00003_469 and contig00003_470.
- ATP [cytosol] + Gly asp L [extracellular space] + H2O [cytosol] -> ADP [cytosol] + Gly asp L [cytosol] + H+ [cytosol] + Phosphate [cytosol]. Dipeptide transport via ABC system  gly asp, encoded by contig00003_467 and contig00003_468 and contig00003_469 and contig00003_470.
- ATP [cytosol] + Gly pro L C7H12N2O3 [extracellular space] + H2O [cytosol] -> ADP [cytosol] + Gly pro L C7H12N2O3 [cytosol] + H+ [cytosol] + Phosphate [cytosol]. Dipeptide transport via ABC system  gly pro L, encoded by contig00003_467 and contig00003_468 and contig00003_469 and contig00003_470.
- ATP [cytosol] + Cys Gly [extracellular space] + H2O [cytosol] -> ADP [cytosol] + Cys Gly [cytosol] + H+ [cytosol] + Phosphate [cytosol]. Dipeptide transport via ABC system  cgly, encoded by contig00003_467 and contig00003_468 and contig00003_469 and contig00003_470.
- Ala L glu L [extracellular space] + ATP [cytosol] + H2O [cytosol] -> ADP [cytosol] + Ala L glu L [cytosol] + H+ [cytosol] + Phosphate [cytosol]. Dipeptide transport via ABC system  ala glu, encoded by contig00003_467 and contig00003_468 and contig00003_469 and contig00003_470.
- ATP [cytosol] + Gly asn L [extracellular space] + H2O [cytosol] -> ADP [cytosol] + Gly asn L [cytosol] + H+ [cytosol] + Phosphate [cytosol]. Dipeptide transport via ABC system  gly asn, encoded by contig00003_467 and contig00003_468 and contig00003_469 and contig00003_470.
- 5'-deoxyribose [cytosol] -> 5'-deoxyribose [extracellular space]. 5-Deoxy-D-ribose transport by diffusion, no gene assigned.
- H+ [extracellular space] + D-Serine [extracellular space] -> H+ [cytosol] + D-Serine [cytosol]. D-serine transport via proton symport, encoded by contig00004_29 or contig00004_373 or contig00006_98.
- Ethanolamine [extracellular space] + H+ [extracellular space] -> Ethanolamine [cytosol] + H+ [cytosol]. Ethanolamine transport inout via proton symport, encoded by contig00001_864.
- ATP [cytosol] + Ethanesulfonate [extracellular space] + H2O [cytosol] -> ADP [cytosol] + Ethanesulfonate [cytosol] + H+ [cytosol] + Phosphate [cytosol]. Ethanesulfonate transport via ABC system, encoded by contig00005_388 and contig00005_389 and contig00005_390.
- ATP [cytosol] + Fe2+ [extracellular space] + H2O [cytosol] -> ADP [cytosol] + Fe2+ [cytosol] + H+ [cytosol] + Phosphate [cytosol]. Iron (II) transport via ABC system, encoded by contig00001_1006 or (contig00004_407 and contig00004_408 and contig00004_409).
- ATP [cytosol] + Iron (Fe3+) [extracellular space] + H2O [cytosol] -> ADP [cytosol] + Iron (Fe3+) [cytosol] + H+ [cytosol] + Phosphate [cytosol]. Iron (III) transport via ABC system (EC 3.6.3.30), encoded by contig00001_930 or contig00003_216.
- Iron (Fe3+) [extracellular space] <-> Iron (Fe3+) [cytosol]. Ferric iron uptake, plasma membrane, encoded by contig00001_752 and contig00001_753 and contig00001_754.
- ATP [cytosol] + 2 Citrate [extracellular space] + Iron (Fe3+) [extracellular space] + H2O [cytosol] -> ADP [cytosol] + 2 Citrate [cytosol] + Iron (Fe3+) [cytosol] + H+ [cytosol] + Phosphate [cytosol]. Iron  III  dicitrate transport via ABC system, encoded by contig00006_30 and contig00006_31 and contig00006_32.
- Folate [extracellular space] + H+ [extracellular space] -> Folate [cytosol] + H+ [cytosol]. Folate transport via proton simport, no gene assigned.
- Formate [extracellular space] + H+ [extracellular space] -> Formate [cytosol] + H+ [cytosol]. Formate transport in via proton symport, encoded by contig00002_723.
- D-Fructose [extracellular space] + Phosphoenolpyruvate [cytosol] -> D-Fructose 1-phosphate [cytosol] + Pyruvate [cytosol]. D-fructose transport via PEP:Pyr PTS, encoded by (contig00003_313 and contig00003_362 and contig00003_363) or (contig00002_706 and contig00002_707 and contig00002_708 and contig00002_709 and contig00003_362 and contig00003_363).
- Fumarate [extracellular space] + H+ [extracellular space] -> Fumarate [cytosol] + H+ [cytosol]. Fumarate reversible transport via symport, encoded by contig00004_121 or contig00006_114.
- D Galactarate [extracellular space] + H+ [extracellular space] -> D Galactarate [cytosol] + H+ [cytosol]. Galactarate transport in via proton symport, encoded by contig00004_332.
- D-Galacturonate [extracellular space] + H+ [extracellular space] -> D-Galacturonate [cytosol] + H+ [cytosol]. D-galacturonate transport via proton symport, reversible, encoded by contig00001_976 or contig00005_36.
- D-Galactose [extracellular space] + H+ [extracellular space] -> D-Galactose [cytosol] + H+ [cytosol]. D galactose transport in via proton symport, encoded by contig00001_312.
- D-Glucosamine [extracellular space] + Phosphoenolpyruvate [cytosol] -> D-Glucosamine 6-phosphate [cytosol] + Pyruvate [cytosol]. D-glucosamine transport via PEP:Pyr PTS, encoded by contig00003_362 and contig00003_363 and contig00004_345.
- D Gluconate [extracellular space] + H+ [extracellular space] -> D Gluconate [cytosol] + H+ [cytosol]. D gluconate transport via proton symport, encoded by contig00001_920 or contig00002_122.
- D-Glucuronate [extracellular space] + H+ [extracellular space] -> D-Glucuronate [cytosol] + H+ [cytosol]. D-glucuronate transport via proton symport, reversible, encoded by contig00001_976 or contig00005_36.
- D-Glucose [extracellular space] + Phosphoenolpyruvate [cytosol] -> D-Glucose 6-phosphate [cytosol] + Pyruvate [cytosol]. D-glucose transport via PEP:Pyr PTS, encoded by contig00003_362 and contig00003_363 and contig00003_364.
- ATP [cytosol] + L-Glutamine [extracellular space] + H2O [cytosol] -> ADP [cytosol] + L-Glutamine [cytosol] + H+ [cytosol] + Phosphate [cytosol]. L-glutamine transport via ABC system (EC 3.6.3.21), encoded by (contig00004_217 and contig00004_218 and contig00004_219) or (contig00002_747 and contig00002_748 and contig00002_749 and contig00002_750).
- L-Glutamate [extracellular space] + H+ [extracellular space] -> L-Glutamate [cytosol] + H+ [cytosol]. L glutamate transport via proton symport  reversible, encoded by contig00004_346 or contig00005_256.
- L-Glutamate [extracellular space] + Sodium [extracellular space] -> L-Glutamate [cytosol] + Sodium [cytosol]. Na+/glutamate symport, encoded by contig00005_256 or contig00005_360.
- Glycerol 3-phosphate [extracellular space] + H+ [extracellular space] -> Glycerol 3-phosphate [cytosol] + H+ [cytosol]. Glycerol 3 phosphate transport in via proton symport, encoded by contig00004_365.
- ATP [cytosol] + Glycine betaine [extracellular space] + H2O [cytosol] -> ADP [cytosol] + Glycine betaine [cytosol] + H+ [cytosol] + Phosphate [cytosol]. Glycine betaine transport via ABC system, encoded by contig00003_216 or (contig00004_278 and contig00004_279 and contig00004_280) or (contig00001_286 and contig00001_287 and contig00001_288 and contig00001_289).
- Glycine betaine [extracellular space] + H+ [extracellular space] -> Glycine betaine [cytosol] + H+ [cytosol]. Glycine betaine transport via proton symport, reversible, encoded by contig00002_1016.
- ATP [cytosol] + Glycerol 3-phosphate [extracellular space] + H2O [cytosol] -> ADP [cytosol] + Glycerol 3-phosphate [cytosol] + H+ [cytosol] + Phosphate [cytosol]. Sn-Glycerol 3-phosphate transport via ABC system (EC 3.6.3.20), encoded by contig00001_165.
- Hydrogen sulfide [cytosol] <-> Hydrogen sulfide [extracellular space]. H2s transport (diffusion), spontaneous (no gene).
- ATP [cytosol] + H2O [cytosol] + Hexanesulfonate [extracellular space] -> ADP [cytosol] + H+ [cytosol] + Hexanesulfonate [cytosol] + Phosphate [cytosol]. Hexanesulfonate transport via ABC system, encoded by contig00005_388 and contig00005_389 and contig00005_390.
- Mercury charged 2 [extracellular space] <-> Mercury charged 2 [cytosol]. Mercury transport, encoded by contig00001_262.
- H+ [extracellular space] + L-Histidine [extracellular space] -> H+ [cytosol] + L-Histidine [cytosol]. L histidine reversible transport via proton symport, encoded by contig00001_858 or contig00004_340.
- 4-Hydroxyphenylacetate [extracellular space] + H+ [extracellular space] -> 4-Hydroxyphenylacetate [cytosol] + H+ [cytosol]. Ydroxyphenylacetate transport in via proton symporter, no gene assigned.
- H+ [extracellular space] + Hydroquinone [extracellular space] <-> H+ [cytosol] + Hydroquinone [cytosol]. Hydroquinone transport inout via proton symport, no gene assigned.
- ATP [cytosol] + H2O [cytosol] + L-Isoleucine [extracellular space] -> ADP [cytosol] + H+ [cytosol] + L-Isoleucine [cytosol] + Phosphate [cytosol]. L-isoleucine transport via ABC system, encoded by contig00001_63.
- H+ [extracellular space] + L-Isoleucine [extracellular space] -> H+ [cytosol] + L-Isoleucine [cytosol]. L isoleucine reversible transport via proton symport, encoded by contig00002_668 or contig00002_970 or (contig00002_669 and contig00002_670).
- H+ [extracellular space] + Myo-Inositol [extracellular space] -> H+ [cytosol] + Myo-Inositol [cytosol]. Inositol transport in via proton symport, encoded by contig00001_889 or contig00006_243.
- H+ [extracellular space] + Inosine [extracellular space] -> H+ [cytosol] + Inosine [cytosol]. Inosine transport in via proton symport, encoded by contig00001_797.
- ATP [cytosol] + H2O [cytosol] + Isethionate [extracellular space] -> ADP [cytosol] + H+ [cytosol] + Isethionate [cytosol] + Phosphate [cytosol]. Isethionate transport via ABC system, encoded by contig00005_388 and contig00005_389 and contig00005_390.
- ATP [cytosol] + H2O [cytosol] + Lactose [extracellular space] -> ADP [cytosol] + H+ [cytosol] + Lactose [cytosol] + Phosphate [cytosol]. Lactose transport via ABC system (import), encoded by contig00006_166 and contig00006_167 and contig00006_168.
- L-Cysteate [extracellular space] + ATP [cytosol] + H2O [cytosol] -> L-Cysteate [cytosol] + ADP [cytosol] + H+ [cytosol] + Phosphate [cytosol]. Cysteate transport via ABC system, encoded by contig00005_388 and contig00005_389 and contig00005_390.
- ATP [cytosol] + H2O [cytosol] + L-Leucine [extracellular space] -> ADP [cytosol] + H+ [cytosol] + L-Leucine [cytosol] + Phosphate [cytosol]. L-leucine transport via ABC system, encoded by contig00001_63.
- H+ [extracellular space] + L-Leucine [extracellular space] -> H+ [cytosol] + L-Leucine [cytosol]. L leucine reversible transport via proton symport, encoded by contig00002_668 or contig00002_970 or (contig00002_669 and contig00002_670).
- H+ [extracellular space] + Lipoate [extracellular space] -> H+ [cytosol] + Lipoate [cytosol]. Lipoate transport via proton symport, no gene assigned.
- H+ [extracellular space] + L-Lysine [cytosol] -> H+ [cytosol] + L-Lysine [extracellular space]. L lysine transport out via proton antiport reversible, encoded by contig00002_712 or contig00005_193.
- ATP [cytosol] + H2O [cytosol] + Maltoheptaose [extracellular space] -> ADP [cytosol] + H+ [cytosol] + Maltoheptaose [cytosol] + Phosphate [cytosol]. MALTHPabc, no gene assigned.
- ATP [cytosol] + H2O [cytosol] + Maltose [extracellular space] -> ADP [cytosol] + H+ [cytosol] + Maltose [cytosol] + Phosphate [cytosol]. Maltose transport via ABC system (EC 3.6.3.19), encoded by (contig00001_332 and contig00001_333 and contig00001_335) or (contig00001_382 and contig00001_383 and contig00001_384) or (contig00002_1035 and contig00002_1036 and contig00002_1037).
- Maltose [extracellular space] + Phosphoenolpyruvate [cytosol] -> Maltose 6'-phosphate [cytosol] + Pyruvate [cytosol]. Maltose transport via PEP:Pyr PTS, encoded by contig00003_362 and contig00003_363 and contig00006_53.
- D-Malate [extracellular space] <-> D-Malate [cytosol]. D-Malate transport (transport mechanism unknown - evidence from biolog data), no gene assigned.
- 2 H+ [extracellular space] + L-Lactate [cytosol] + L-Malate [extracellular space] + Sodium [cytosol] -> 2 H+ [cytosol] + L-Lactate [extracellular space] + L-Malate [cytosol] + Sodium [extracellular space]. Malate HNa lactate antiporter, encoded by contig00002_347.
- H+ [extracellular space] + L-Malate [extracellular space] -> H+ [cytosol] + L-Malate [cytosol]. L malate reversible transport via proton symport, encoded by contig00001_803 or contig00004_121 or contig00006_114.
- L-Malate [extracellular space] + Sodium [extracellular space] -> L-Malate [cytosol] + Sodium [cytosol]. Namalate symporter, encoded by contig00001_64.
- D-Mannose [extracellular space] + Phosphoenolpyruvate [cytosol] -> D-Mannose 6-phosphate [cytosol] + Pyruvate [cytosol]. D-mannose transport via PEP:Pyr PTS, encoded by contig00003_362 and contig00003_363 and contig00005_73.
- ATP [cytosol] + H2O [cytosol] + D-Methionine [extracellular space] -> ADP [cytosol] + H+ [cytosol] + D-Methionine [cytosol] + Phosphate [cytosol]. D-methionine transport via ABC system, encoded by (contig00001_178 and contig00001_179 and contig00001_180) or (contig00002_944 and contig00002_945 and contig00002_946 and contig00002_947 and contig00002_948).
- ATP [cytosol] + H2O [cytosol] + L methionine R oxide [extracellular space] -> ADP [cytosol] + H+ [cytosol] + L methionine R oxide [cytosol] + Phosphate [cytosol]. L methionine R oxide transport via ABC system, encoded by (contig00001_178 and contig00001_179 and contig00001_180) or (contig00002_944 and contig00002_945 and contig00002_946 and contig00002_947 and contig00002_948).
- ATP [cytosol] + H2O [cytosol] + L Methionine S oxide [extracellular space] -> ADP [cytosol] + H+ [cytosol] + L Methionine S oxide [cytosol] + Phosphate [cytosol]. L methionine S oxide transport via ABC system, encoded by (contig00001_178 and contig00001_179 and contig00001_180) or (contig00002_944 and contig00002_945 and contig00002_946 and contig00002_947 and contig00002_948).
- ATP [cytosol] + H2O [cytosol] + L-Methionine [extracellular space] -> ADP [cytosol] + H+ [cytosol] + L-Methionine [cytosol] + Phosphate [cytosol]. L-methionine transport via ABC system, encoded by (contig00001_178 and contig00001_179 and contig00001_180) or (contig00002_944 and contig00002_945 and contig00002_946 and contig00002_947 and contig00002_948).
- D-Mannitol [extracellular space] + Phosphoenolpyruvate [cytosol] -> D-Mannitol 1-phosphate [cytosol] + Pyruvate [cytosol]. Mannitol transport via PEP:Pyr PTS, encoded by contig00003_362 and contig00003_363 and contig00004_173.
- ATP [cytosol] + H2O [cytosol] + Manganese [extracellular space] -> ADP [cytosol] + H+ [cytosol] + Manganese [cytosol] + Phosphate [cytosol]. Manganese transport via ABC system (EC 3.6.3.35), encoded by contig00002_1082 and contig00002_1083 and contig00002_1084 and contig00002_1085.
- H+ [extracellular space] + Manganese [extracellular space] -> H+ [cytosol] + Manganese [cytosol]. Manganese transport in via proton symport, encoded by contig00004_132 or contig00004_162.
- ATP [cytosol] + H2O [cytosol] + Molybdate [extracellular space] -> ADP [cytosol] + H+ [cytosol] + Molybdate [cytosol] + Phosphate [cytosol]. Molybdate transport via ABC system (EC 3.6.3.29), encoded by contig00001_247 and contig00001_248 and contig00001_249.
- ATP [cytosol] + H2O [cytosol] + Methanesulfonate [extracellular space] -> ADP [cytosol] + H+ [cytosol] + Methanesulfonate [cytosol] + Phosphate [cytosol]. Methanesulfonate transport via ABC system, encoded by contig00005_388 and contig00005_389 and contig00005_390.
- ATP [cytosol] + H2O [cytosol] + Nickel [extracellular space] -> ADP [cytosol] + H+ [cytosol] + Nickel [cytosol] + Phosphate [cytosol]. Nickel transport via ABC system (EC 3.6.3.24), encoded by contig00001_444.
- H+ [extracellular space] + Nitrate [extracellular space] -> H+ [cytosol] + Nitrate [cytosol]. Nitrate transport in via proton symport, encoded by contig00004_244.
- H+ [periplasm] + Octadecanoate (n-C18:0) [periplasm] -> H+ [cytosol] + Octadecanoate (n-C18:0) [cytosol]. Octadecanoate transport via proton symport, no gene assigned.
- H+ [periplasm] + Octadecenoate (n-C18:1) [periplasm] -> H+ [cytosol] + Octadecenoate (n-C18:1) [cytosol]. Octadecenoate transport via proton symport, no gene assigned.
- H+ [extracellular space] + L Ornithine [extracellular space] -> H+ [cytosol] + L Ornithine [cytosol]. Ornithine transport in via proton symport, encoded by contig00001_243.
- Pimelate [extracellular space] -> Pimelate [cytosol]. PIMEtr, no gene assigned.
- ATP [cytosol] + H2O [cytosol] + Phosphate [extracellular space] -> ADP [cytosol] + H+ [cytosol] + 2 Phosphate [cytosol]. Phosphate transport via ABC system (EC 3.6.3.27), encoded by contig00005_47 or (contig00002_491 and contig00002_492 and contig00002_493 and contig00002_494 and contig00002_495).
- 3 Sodium [extracellular space] + Phosphate [extracellular space] -> 3 Sodium [cytosol] + Phosphate [cytosol]. Phosphate transport in/out via three Na+ symporter, encoded by contig00002_538.
- Propanoyl phosphate [extracellular space] <-> Propanoyl phosphate [cytosol]. Propanoyl phosphate transport (transport mechanism unknown - evidence from biolog data), no gene assigned.
- ATP [cytosol] + H2O [cytosol] + L-Proline [extracellular space] -> ADP [cytosol] + H+ [cytosol] + Phosphate [cytosol] + L-Proline [cytosol]. L-proline transport via ABC system, encoded by contig00003_216 or contig00004_30.
- ATP [cytosol] + H2O [cytosol] + Putrescine [extracellular space] -> ADP [cytosol] + H+ [cytosol] + Phosphate [cytosol] + Putrescine [cytosol]. Putrescine transport via ABC system (EC 3.6.3.31), encoded by contig00001_327 or contig00004_323.
- Agmatine [periplasm] + Putrescine [cytosol] <-> Agmatine [cytosol] + Putrescine [periplasm]. Agmatine/putrescine antiporter (periplasm), encoded by contig00004_267.
- H+ [extracellular space] + Raffinose [extracellular space] -> H+ [cytosol] + Raffinose [cytosol]. Raffinose transport in via proton symport, no gene assigned.
- H+ [extracellular space] + Riboflavin C17H20N4O6 [extracellular space] -> H+ [cytosol] + Riboflavin C17H20N4O6 [cytosol]. Riboflavin transport in via proton symport, encoded by contig00002_296.
- ATP [cytosol] + H2O [cytosol] + L-Rhamnose [extracellular space] -> ADP [cytosol] + H+ [cytosol] + Phosphate [cytosol] + L-Rhamnose [cytosol]. L-rhamnose transport (ATP-dependent), encoded by contig00005_140 and contig00005_141.
- Phosphoenolpyruvate [cytosol] + Salicin [extracellular space] -> Pyruvate [cytosol] + Salicin 6-phosphate [cytosol]. Salicin transport via PEP:Pyr PTS, encoded by contig00001_846 and contig00003_362 and contig00003_363.
- H+ [extracellular space] + L-Serine [extracellular space] -> H+ [cytosol] + L-Serine [cytosol]. L serine reversible transport via proton symport, encoded by contig00004_29 or contig00004_373.
- H+ [extracellular space] + Sulfate [extracellular space] -> H+ [cytosol] + Sulfate [cytosol]. Sulfate transport in via proton symport, encoded by contig00001_389 or contig00003_192 or contig00004_413.
- ATP [cytosol] + H2O [cytosol] + Spermidine [extracellular space] -> ADP [cytosol] + H+ [cytosol] + Phosphate [cytosol] + Spermidine [cytosol]. Spermidine transport via ABC system (EC 3.6.3.31), encoded by contig00001_327 or contig00004_323.
- Phosphoenolpyruvate [cytosol] + Sucrose [extracellular space] -> Pyruvate [cytosol] + Sucrose 6-phosphate [cytosol]. Sucrose transport via PEP:Pyr PTS, encoded by (contig00001_730 and contig00003_362 and contig00003_363) or (contig00003_362 and contig00003_363 and contig00004_402).
- ATP [cytosol] + H2O [cytosol] + Sulfoacetate [extracellular space] -> ADP [cytosol] + H+ [cytosol] + Phosphate [cytosol] + Sulfoacetate [cytosol]. Sulfoacetate transport via ABC system, encoded by contig00005_388 and contig00005_389 and contig00005_390.
- Sulfur [extracellular space] <-> Sulfur [cytosol]. Sulfur diffusion, spontaneous (no gene).
- Succinate [cytosol] + L-tartrate [extracellular space] <-> Succinate [extracellular space] + L-tartrate [cytosol]. Tartrate/succinate antiporter, no gene assigned.
- ATP [cytosol] + H2O [cytosol] + Taurine [extracellular space] -> ADP [cytosol] + H+ [cytosol] + Phosphate [cytosol] + Taurine [cytosol]. Taurine transport via ABC system (EC 3.6.3.36), encoded by contig00002_1068 or (contig00005_388 and contig00005_389 and contig00005_390).
- H+ [extracellular space] + Thymidine [extracellular space] -> H+ [cytosol] + Thymidine [cytosol]. Thymidine transport in via proton symport, encoded by contig00001_122 or contig00001_828 or contig00001_860.
- Phosphoenolpyruvate [cytosol] + Trehalose [extracellular space] -> Pyruvate [cytosol] + Alpha,alpha'-Trehalose 6-phosphate [cytosol]. Trehalose transport via PEP:Pyr PTS (EC 2.7.1.69), encoded by contig00003_362 and contig00003_363 and contig00006_93.
- H+ [extracellular space] + L-Tryptophan [extracellular space] -> H+ [cytosol] + L-Tryptophan [cytosol]. L tryptophan reversible transport via proton symport, encoded by contig00005_276.
- H+ [periplasm] + Tetradecanoate (n-C14:0) [periplasm] -> H+ [cytosol] + Tetradecanoate (n-C14:0) [cytosol]. Tetradecanoate transport via proton symport, no gene assigned.
- H+ [extracellular space] + Urate [extracellular space] -> H+ [cytosol] + Urate [cytosol]. Urate permease, encoded by contig00001_147 or contig00001_148.
- H+ [extracellular space] + Uracil [extracellular space] -> H+ [cytosol] + Uracil [cytosol]. Uracil transport in via proton symport, encoded by contig00001_573 or contig00003_202.
- ATP [cytosol] + H2O [cytosol] + L-Valine [extracellular space] -> ADP [cytosol] + H+ [cytosol] + Phosphate [cytosol] + L-Valine [cytosol]. L-valine transport via ABC system, encoded by contig00001_63.
- H+ [extracellular space] + L-Valine [extracellular space] -> H+ [cytosol] + L-Valine [cytosol]. L valine reversible transport via proton symport, encoded by contig00002_668 or contig00002_970 or (contig00002_669 and contig00002_670).
- H+ [extracellular space] + Xanthine [extracellular space] -> H+ [cytosol] + Xanthine [cytosol]. Xanthine transport in via proton symport, encoded by contig00002_197.
- ATP [cytosol] + H2O [cytosol] + D-Xylose [extracellular space] -> ADP [cytosol] + H+ [cytosol] + Phosphate [cytosol] + D-Xylose [cytosol]. D-xylose transport via ABC system, encoded by contig00005_140 or (contig00001_61 and contig00001_63).
- H+ [extracellular space] + D-Xylose [extracellular space] -> H+ [cytosol] + D-Xylose [cytosol]. D-xylose transport in via proton symport, encoded by contig00001_312 or contig00001_508.
- R Acetoin [extracellular space] + ATP [cytosol] + H2O [cytosol] -> R Acetoin [cytosol] + ADP [cytosol] + H+ [cytosol] + Phosphate [cytosol]. Acetoin transport via ABC system, encoded by contig00002_1049 and contig00002_1050 and contig00002_1051 and contig00002_1052 and contig00002_1053.
- R Acetoin [cytosol] + ATP [cytosol] + H2O [cytosol] -> R Acetoin [extracellular space] + ADP [cytosol] + H+ [cytosol] + Phosphate [cytosol]. Acetoin efflux  via ABC system, encoded by contig00002_1049 and contig00002_1050 and contig00002_1051 and contig00002_1052 and contig00002_1053.
- ATP [cytosol] + Calcium [cytosol] + H2O [cytosol] -> ADP [cytosol] + Calcium [extracellular space] + H+ [cytosol] + Phosphate [cytosol]. Calcium efflux  via ABC system (EC 3.6.3.8), encoded by contig00003_185.
- Calcium [extracellular space] + Citrate [extracellular space] + H+ [extracellular space] -> Calcium [cytosol] + Citrate [cytosol] + H+ [cytosol]. Citrate transport in via Ca complex, encoded by contig00001_832 or contig00006_110.
- Calcium [cytosol] + H+ [extracellular space] -> Calcium [extracellular space] + H+ [cytosol]. Calcium transport inout via proton antiporter, encoded by contig00006_80.
- ATP [cytosol] + Choline [extracellular space] + H2O [cytosol] -> ADP [cytosol] + Choline [cytosol] + H+ [cytosol] + Phosphate [cytosol]. Choline transport via ABC system, encoded by (contig00001_281 and contig00001_282 and contig00001_283 and contig00001_284) or (contig00001_286 and contig00001_287 and contig00001_288 and contig00001_289).
- ATP [cytosol] + Choline [cytosol] + H2O [cytosol] -> ADP [cytosol] + Choline [extracellular space] + H+ [cytosol] + Phosphate [cytosol]. T00114b, no gene assigned.
- Citrate [extracellular space] + H+ [extracellular space] + Magnesium [extracellular space] -> Citrate [cytosol] + H+ [cytosol] + Magnesium [cytosol]. Citrate transport in via Mg complex, encoded by contig00006_110.
- Magnesium [cytosol] <-> Magnesium [extracellular space]. Magnesium transport in/out via permease (no H+), encoded by contig00002_470 or contig00003_431 or contig00006_73.
- H+ [extracellular space] + Isocitrate [extracellular space] + Magnesium [extracellular space] -> H+ [cytosol] + Isocitrate [cytosol] + Magnesium [cytosol]. Isocitrate transport in via Mg complex, encoded by contig00006_110.
- Citrate [extracellular space] + H+ [extracellular space] + Zinc [extracellular space] -> Citrate [cytosol] + H+ [cytosol] + Zinc [cytosol]. Citrate transport in via Zn complex, encoded by contig00006_110.
- H+ [extracellular space] + Potassium [extracellular space] + Zinc [cytosol] -> H+ [cytosol] + Potassium [cytosol] + Zinc [extracellular space]. Zinc transport out via antiport, encoded by contig00002_665.
- ATP [cytosol] + H2O [cytosol] + Zinc [extracellular space] -> ADP [cytosol] + H+ [cytosol] + Phosphate [cytosol] + Zinc [cytosol]. Zinc transport via ABC system (EC 3.6.3.5), encoded by contig00004_30 or (contig00004_291 and contig00004_292 and contig00004_293).
- H+ [extracellular space] + Nitrite [extracellular space] -> H+ [cytosol] + Nitrite [cytosol]. Nitrite transport in via proton symport, reversible, encoded by contig00001_731.
- H+ [extracellular space] + Nitrite [cytosol] -> H+ [cytosol] + Nitrite [extracellular space]. Nitrite transport out via proton antiport, encoded by contig00001_660 or contig00001_731.
- ATP [cytosol] + H2O [cytosol] + D-Ribose [extracellular space] -> ADP [cytosol] + H+ [cytosol] + Phosphate [cytosol] + D-Ribose [cytosol]. D-ribose transport via ABC system (EC 3.6.3.17), encoded by contig00001_61 or (contig00001_518 and contig00001_519 and contig00001_520 and contig00001_521).
- ATP [cytosol] + H2O [cytosol] + D-Ribose [cytosol] -> ADP [cytosol] + H+ [cytosol] + Phosphate [cytosol] + D-Ribose [extracellular space]. D ribose transport out via ABC system, encoded by contig00001_518 and contig00001_519 and contig00001_520 and contig00001_521.

Subsystem: Transport